Galactose metabolism in an organism or community that the file does not name
Subsystem of MethanothrixSoehngeniiGP6.mdl (vicru93/Community-scale-metabolic-modelling-in-AD), a genome-scale metabolic model of an organism or community that the file does not name. It holds 3 reactions and 16 genes.
The model file names no subsystems; reactions are grouped by the subsystem or pathway that their identifiers have in BiGG, VMH, KEGG or MetaCyc, so a group may be only a fragment of its pathway.

reaction | equation | compartment | EC | gene rule | PMID
UDPglucose 4-epimerase | UDP-glucose <-> UDP-galactose | cytosol | 5.1.3.2 | MethanothrixSoehngeniiGP6.CDS.1749 and MethanothrixSoehngeniiGP6.CDS.3101 and MethanothrixSoehngeniiGP6.CDS.3101_mRNA and MethanothrixSoehngeniiGP6.CDS.1177_mRNA and MethanothrixSoehngeniiGP6.CDS.800_mRNA and MethanothrixSoehngeniiGP6.CDS.1790 and MethanothrixSoehngeniiGP6.CDS.1399_mRNA and MethanothrixSoehngeniiGP6.CDS.1790_mRNA and MethanothrixSoehngeniiGP6.CDS.1399 and MethanothrixSoehngeniiGP6.CDS.1175_mRNA and MethanothrixSoehngeniiGP6.CDS.1177 and MethanothrixSoehngeniiGP6.CDS.1749_mRNA and MethanothrixSoehngeniiGP6.CDS.1175 and MethanothrixSoehngeniiGP6.CDS.800 | -
UDPglucose:alpha-D-galactose-1-phosphate uridylyltransferase | UDP-glucose + D-Galactose 1-phosphate <-> UDP-galactose + Glucose-1-phosphate | cytosol | 2.7.7.12 | MethanothrixSoehngeniiGP6.CDS.1424 and MethanothrixSoehngeniiGP6.CDS.1424_mRNA | -
UTP:alpha-D-galactose-1-phosphate uridylyltransferase | UTP + D-Galactose 1-phosphate -> PPi + UDP-galactose | cytosol | 2.7.7.10 | MethanothrixSoehngeniiGP6.CDS.1424 and MethanothrixSoehngeniiGP6.CDS.1424_mRNA | -